# Cardiolipin Biosynthesis CL(14:0/15:0/16:0/a-21:0) (SMP0199373)

Organism: Homo sapiens
Category: Metabolite Pathway / Metabolic

## Description
Cardiolipin (CL) is an important component of the inner mitochondrial membrane where it constitutes about 20% of the total lipid composition. It is essential for the optimal function of numerous enzymes that are involved in mitochondrial energy metabolism (Wikipedia). Cardiolipin biosynthesis occurs mainly in the mitochondria, but there also exists an alternative synthesis route for CDP-diacylglycerol that takes place in the endoplasmic reticulum. This second route may supplement this pathway. All membrane-localized enzymes are coloured dark green in the image. First, dihydroxyacetone phosphate (or glycerone phosphate) from glycolysis is used by the cytosolic enzyme glycerol-3-phosphate dehydrogenase [NAD(+)] to synthesize sn-glycerol 3-phosphate. Second, the mitochondrial outer membrane enzyme glycerol-3-phosphate acyltransferase esterifies an acyl-group to the sn-1 position of sn-glycerol 3-phosphate to form 1-acyl-sn-glycerol 3-phosphate (lysophosphatidic acid or LPA). Third, the enzyme 1-acyl-sn-glycerol-3-phosphate acyltransferase converts LPA into phosphatidic acid (PA or 1,2-diacyl-sn-glycerol 3-phosphate) by esterifying an acyl-group to the sn-2 position of the glycerol backbone. PA is then transferred to the inner mitochondrial membrane to continue cardiolipin synthesis. Fourth, magnesium-dependent phosphatidate cytidylyltransferase catalyzes the conversion of PA into CDP-diacylglycerol. Fifth, CDP-diacylglycerol--glycerol-3-phosphate 3-phosphatidyltransferase synthesizes phosphatidylglycerophosphate (PGP). Sixth, phosphatidylglycerophosphatase and protein-tyrosine phosphatase dephosphorylates PGP to form phosphatidylglycerol (PG). Last, cardiolipin synthase catalyzes the synthesis of cardiolipin by transferring a phosphatidyl group from a second CDP-diacylglycerol to PG. It requires a divalent metal cation cofactor.

## Proteins
Glycerol-3-phosphate dehydrogenase [NAD(+)], cytoplasmic (GPD1, P21695); 1-Acyl-sn-glycerol-3-phosphate acyltransferase epsilon (AGPAT5, Q9NUQ2); Phosphatidate cytidylyltransferase 2 (CDS2, O95674); CDP-diacylglycerol--glycerol-3-phosphate 3-phosphatidyltransferase, mitochondrial (PGS1, Q32NB8); Phosphatidylglycerophosphatase and protein-tyrosine phosphatase 1 (PTPMT1, Q8WUK0); Cardiolipin synthase (CRLS1, Q9UJA2); Glycerol-3-phosphate acyltransferase

## Genes in the diagram
GPAM

## Metabolites
CDP-DG(14:0/15:0); Coenzyme A; Cytidine monophosphate; Cytidine triphosphate; Dihydroxyacetone phosphate; Glycerol 3-phosphate; Hydrogen Ion; LysoPA(14:0/0:0); NAD; NADH; PA(14:0/15:0); Pentadecanoyl-CoA; PG(16:0/16:0); PGP(14:0/15:0); Phosphate; Pyrophosphate; Tetradecanoyl-CoA ; Water

## Reactions among these elements
1. Dihydroxyacetone phosphate + NADH => Glycerol 3-phosphate + NAD; enzyme: Glycerol-3-phosphate dehydrogenase [NAD(+)], cytoplasmic (GPD1)
2. CDP-DG(14:0/15:0) + Glycerol 3-phosphate => PGP(14:0/15:0) + Cytidine monophosphate; enzyme: CDP-diacylglycerol--glycerol-3-phosphate 3-phosphatidyltransferase, mitochondrial
3. Tetradecanoyl-CoA  + Glycerol 3-phosphate => Coenzyme A + LysoPA(14:0/0:0); enzyme: Glycerol-3-phosphate acyltransferase (GPAM), glycerol-3-phosphate acyltransferase
4. LysoPA(14:0/0:0) + Pentadecanoyl-CoA => Coenzyme A + PA(14:0/15:0); enzyme: 1-Acyl-sn-glycerol-3-phosphate acyltransferase epsilon

## References
PMID 16678169, PMID 21173190, PMID 22409430, PMID 16460752, PMID 24549054, PMID 7772607, PMID 14702039, PMID 17974005